Fatty Acid Degradation in an organism or community that the file does not name
Subsystem of SRR9206446.asm1 (Gibbons-Lab/2021_microbiome_course_data), a genome-scale metabolic model of an organism or community that the file does not name. It holds 6 reactions and 6 genes.
The model file names no subsystems; reactions are grouped by the subsystem or pathway that their identifiers have in BiGG, VMH, KEGG or MetaCyc, so a group may be only a fragment of its pathway.

1. Acyl-CoA dehydrogenase (butanoyl-CoA) (ACOAD1), EC 1.3.1.44, 1.3.1.9, 1.3.99.2
   Crotonoyl-CoA + H+ + Nicotinamide adenine dinucleotide - reduced -> Butanoyl-CoA + Nicotinamide adenine dinucleotide  (cytosol)
   Genes: k141_68_3

2. Acyl-CoA dehydrogenase (hexanoyl-CoA) (ACOAD2), EC 1.3.1.44
   H+ + Trans-Hex-2-enoyl-CoA + Nicotinamide adenine dinucleotide - reduced <-> Hexanoyl-CoA (n-C6:0CoA) + Nicotinamide adenine dinucleotide  (cytosol)
   Genes: k141_68_3

3. Acyl-CoA dehydrogenase (octanoyl-CoA) (ACOAD3), EC 1.3.99.3
   Nicotinamide adenine dinucleotide + Octanoyl-CoA (n-C8:0CoA) <-> H+ + Nicotinamide adenine dinucleotide - reduced + Trans-Oct-2-enoyl-CoA  (cytosol)
   Genes: k141_68_3

4. Fatty acid  CoA ligase  tetradecanoate (FACOAL140)
   ATP + Coenzyme A + Tetradecanoate (n-C14:0) -> AMP + Diphosphate + Tetradecanoyl-CoA (n-C14:0CoA)  (cytosol)
   Genes: k141_122_23 or k141_122_53 or k141_38_148 or k141_85_47

5. Acyl-CoA dehydrogenase (tetradecanoyl-CoA) (ACOAD6), EC 1.3.99.3
   Nicotinamide adenine dinucleotide + Tetradecanoyl-CoA (n-C14:0CoA) <-> H+ + Nicotinamide adenine dinucleotide - reduced + Trans-Tetradec-2-enoyl-CoA  (cytosol)
   Genes: k141_68_3

6. HBCH
   (S)-3-Hydroxybutanoyl-CoA + 4 H+ -> Crotonyl-CoA + H2O  (cytosol)
   Genes: k141_126_22